One subsystem of 85962.8 (emmamglass/PATHGENN), a genome-scale metabolic model of Helicobacter pylori 26695: 35 reactions.
The model file names no subsystems; reactions are grouped by the subsystem or pathway that their identifiers have in BiGG, VMH, KEGG or MetaCyc, so a group may be only a fragment of its pathway.

- L-Valine [extracellular] => L-Valine [cytosol]. Trans-Rxnbwi-115362.Ce.Maizeexp.Val_Val, no gene assigned.
- Nicotinamide [extracellular] => Nicotinamide [cytosol]. Nicotinamide Transport, no gene assigned.
- L-Arginine [extracellular] => L-Arginine [cytosol]. L-arginine transport via diffusion (extracellular to periplasm), no gene assigned.
- Phosphate [extracellular] => Phosphate [cytosol]. phosphate transport via diffusion (extracellular to periplasm), no gene assigned.
- Riboflavin [extracellular] => Riboflavin [cytosol]. Riboflavin permease, no gene assigned.
- L-Leucine [extracellular] => L-Leucine [cytosol]. L-leucine transport via diffusion (extracellular to periplasm), no gene assigned.
- L-Methionine [extracellular] => L-Methionine [cytosol]. L-methionine transport via diffusion (extracellular to periplasm), no gene assigned.
- BIOT [extracellular] => BIOT [cytosol]. TRANS-RXN0-240.cp, no gene assigned.
- PAN [extracellular] => PAN [cytosol]. Pantothenate transport via diffusion (extracellular to periplasm), no gene assigned.
- L-Lysine [extracellular] => L-Lysine [cytosol]. L-lysine transport via diffusion (extracellular to periplasm), no gene assigned.
- L-Tyrosine [extracellular] => L-Tyrosine [cytosol]. L-tyrosine transport via diffusion (extracellular to periplasm), no gene assigned.
- L-Tryptophan [extracellular] => L-Tryptophan [cytosol]. tryptophan uptake, no gene assigned.
- Co2+ [extracellular] => Co2+ [cytosol]. cobalt (Co+2) transport via diffusion (extracellular to periplasm), no gene assigned.
- Mn2+ [extracellular] => Mn2+ [cytosol]. manganese transport in via permease (no H+), no gene assigned.
- Ca2+ [extracellular] => Ca2+ [cytosol]. calcium (Ca+2) transport via diffusion (extracellular to periplasm), no gene assigned.
- HYXN [extracellular] => HYXN [cytosol]. Hypoxanthine transport via diffusion (extracellular to periplasm), no gene assigned.
- L-Histidine [extracellular] => L-Histidine [cytosol]. L-histidine transport via diffusion (extracellular to periplasm), no gene assigned.
- Folate [extracellular] => Folate [cytosol]. Folate Transport (Plasma Membrane), no gene assigned.
- Pyridoxol [extracellular] => Pyridoxol [cytosol]. Vitamin B6 Transport (Plasma Membrane), no gene assigned.
- Mg [extracellular] => Mg [cytosol]. magnesium transport in/out via permease (no H+) (EC 1.A.35.-.-), no gene assigned.
- L-Proline [extracellular] + Na+ [extracellular] => L-Proline [cytosol] + Na+ [cytosol]. Na+/Proline-L Symporter, no gene assigned.
- Cytosine [extracellular] => Cytosine [cytosol]. cytosine transport via diffusion (extracellular to periplasm), no gene assigned.
- L-Cysteine [extracellular] => L-Cysteine [cytosol]. L-cysteine transport via diffusion (extracellular to periplasm), no gene assigned.
- L-Threonine [extracellular] => L-Threonine [cytosol]. L-threonine transport via diffusion (extracellular to periplasm), no gene assigned.
- K+ [extracellular] => K+ [cytosol]. Potassium uptake (EC 1.A.1.-.-), no gene assigned.
- L-Isoleucine [extracellular] => L-Isoleucine [cytosol]. L-isoleucine transport via diffusion (extracellular to periplasm), no gene assigned.
- Cl- [extracellular] => Cl- [cytosol]. chloride (Cl-1) transport via diffusion (extracellular to periplasm), no gene assigned.
- L-Proline [extracellular] => L-Proline [cytosol]. L-proline transport via diffusion (extracellular to periplasm), no gene assigned.
- L-Glutamate [extracellular] + L-Aspartate [extracellular] => L-Glutamate [cytosol] + L-Aspartate [cytosol]. aspartate-glutamate peroxisomal shuttle, no gene assigned.
- Glycine [extracellular] => Glycine [cytosol]. Trans-Rxnbwi-115362.Ce.Maizeexp.Gly_Gly, no gene assigned.
- L-Glutamine [extracellular] => L-Glutamine [cytosol]. L-glutamine transport via diffusion (extracellular to periplasm), no gene assigned.
- L-Phenylalanine [extracellular] => L-Phenylalanine [cytosol]. L-phenylalanine transport via diffusion (extracellular to periplasm), no gene assigned.
- L-Serine [extracellular] => L-Serine [cytosol]. L-serine transport via diffusion (extracellular to periplasm), no gene assigned.
- L-Asparagine [extracellular] => L-Asparagine [cytosol]. Trans-Rxnbwi-115362.Ce.Maizeexp.Asn_Asn, no gene assigned.
- D-Glucose [extracellular] => D-Glucose [cytosol]. glucose transport via diffusion (extracellular to periplasm), no gene assigned.

Subsystem: Transport